EMBL GEMs Helicobacter macacae MIT 99 5501: genome-scale metabolic model of Helicobacter macacae MIT 99 5501
Built automatically with CarveMe from the RefSeq genome (Machado et al. 2018, PMID 30192979).

The model has 949 reactions, 785 metabolites and 422 genes. Metabolites by compartment: cytosol 552, periplasm 142, extracellular space 91.
The model file names no subsystems; reactions are grouped by the subsystem or pathway that their identifiers have in BiGG, VMH, KEGG or MetaCyc, so a group may be only a fragment of its pathway.

Subsystems (reactions, genes):
- Exchange and demand reactions: 93, 0
- Transport, Inner Membrane: 92, 19
- Cofactor and Prosthetic Group Biosynthesis: 83, 64
- Glycerophospholipid metabolism: 68, 7
- Transport, Outer Membrane Porin: 56, 1
- Nucleotide Salvage Pathway: 49, 18
- Cell Envelope Biosynthesis: 38, 19
- Transport: 32, 23
- Lipopolysaccharide Biosynthesis / Recycling: 30, 13
- Membrane Lipid Metabolism: 28, 13
- Transport, extracellular: 27, 13
- Alternate Carbon Metabolism: 21, 17
- Arginine and proline metabolism: 20, 17
- Tyrosine, Tryptophan, and Phenylalanine Metabolism: 19, 21
- Purine and Pyrimidine Biosynthesis: 18, 17
- Methionine Metabolism: 18, 9
- Valine, leucine, and isoleucine metabolism: 15, 10
- Inorganic Ion Transport and Metabolism: 15, 7
- Threonine and Lysine Metabolism: 12, 12
- Glycolysis / Gluconeogenesis: 11, 13
- Oxidative Phosphorylation: 10, 10
- Histidine metabolism: 9, 9
- Glycine and Serine Metabolism: 9, 8
- Transport, Outer Membrane: 8, 1
- Murein Recycling: 8, 3
- Amino acids and related molecules: 8, 7
- Cysteine Metabolism: 8, 9
- Alanine and Aspartate Metabolism: 8, 6
- Vitamins and Cofactor Biosynthesis: 8, 5
- Folate Metabolism: 8, 5
- Pyruvate metabolism: 7, 6
- Glutamate metabolism: 6, 6
- Citric Acid Cycle: 5, 4
- Nitrogen metabolism: 5, 3
- Reactions with no subsystem: 5, 2
- Sulfur metabolism: 5, 2
- Respiratory chain: 5, 24
- Pentose phosphate pathway: 5, 4
- Aromatic Compound degradation: 4, 0
- Amino Acid Metabolism: 4, 2
- Fatty Acid Metabolism: 4, 0
- Riboflavin metabolism: 3, 3
- Nucleotides and nucleic acids: 3, 4
- Folate biosynthesis: 3, 2
- Murein Biosynthesis: 3, 3
- Anaplerotic Reactions: 3, 3
- PHAs Metabolism: 2, 0
- Glycerolipid metabolism: 2, 2
- Methylglyoxal Metabolism: 2, 1
- Carbohydrates and related molecules: 2, 2
- Glycerolipid Synthesis: 2, 1
- Membrane bioenergetics: 2, 1
- Purine metabolism: 2, 0
- Fructose and mannose metabolism: 2, 2
- TCA cycle: 2, 4
- Glyoxylate and dicarboxylate metabolism: 2, 2
- Biomass and maintenance functions: 2, 2
- Respiration: 2, 2
- Urea cycle and metabolism of amino groups: 1, 1
- Propanoate metabolism: 1, 1
- Thiamine metabolism: 1, 1
- IMP Biosynthesis: 1, 1
- Phenylalanine, tyrosine and tryptophan biosynthesis: 1, 2
- Fatty acid synthesis: 1, 4
- ROS Detoxification: 1, 1
- Nucleotides: 1, 0
- Nucleotide Metabolism: 1, 1
- Pyrimidine metabolism: 1, 1
- UTP/CTP de novo Synthesis: 1, 1
- Fatty acid activation: 1, 0
- Energy Metabolism: 1, 0
- Butanoate metabolism: 1, 1
- Central Metabolism: 1, 1
- Polyprenyl Metabolism: 1, 1
- 1 2 Propanediol Catabolism: 1, 0
- Nicotinate and nicotinamide metabolism: 1, 1
- NAD Metabolism: 1, 1
- Nitrite metabolism: 1, 1
- Aromatic Acid Breakdown: 1, 0
- Glycolysis: 1, 4
- SUCC transport: 1, 1
- Lipopolysaccharide biosynthesis: 1, 0
- Glycine, serine, alanine, and threonine metabolism: 1, 0
- Nucleotide interconversion: 1, 1

Biomass reaction Biomass reaction: 0.000215957 10-Formyltetrahydrofolate + 0.497466 L-Alanine + 0.000215957 S-Adenosyl-L-methionine + 0.286451 L-Arginine + 0.233442 L-Asparagine + 0.233442 L-Aspartate + 52.4155 ATP + 0.00504062 Calcium + 0.00504062 Chloride + 0.000557809 Coenzyme A + 9.68419e-05 Co2+ + 0.129292 CTP + 0.000686609 Cu2+ + 0.0886878 L-Cysteine + 0.0253397 DATP + 0.0261638 DCTP + 0.0261638 DGTP + 0.0253397 DTTP + 0.000215957 Flavin adenine dinucleotide oxidized + 0.00650293 Fe2+ + 0.00756142 Fe3+ + 0.254849 L-Glutamine + 0.254849 L-Glutamate + 0.59329 Glycine + 0.208303 GTP + 47.0666 H2O + 0.0917461 L-Histidine + 0.281354 L-Isoleucine + 0.189029 Potassium + 0.436303 L-Leucine + 0.332324 L-Lysine + 0.148832 L-Methionine + 0.00840103 Magnesium + 0.000215957 5,10-Methylenetetrahydrofolate + 0.000669178 Mn2+ + 9.68419e-05 Menaquinol 8 + 0.00177318 Nicotinamide adenine dinucleotide + 0.000432883 Nicotinamide adenine dinucleotide phosphate + 0.179414 L-Phenylalanine + 0.214074 L-Proline + 0.000215957 Pyridoxal 5'-phosphate + 0.000215957 Riboflavin + 0.208977 L-Serine + 0.004201 Sulfate + 0.000215957 5,6,7,8-Tetrahydrofolate + 0.000215957 Thiamine diphosphate + 0.245675 L-Threonine + 0.0550478 L-Tryptophan + 0.133541 L-Tyrosine + 0.0968419 Undecaprenyl-diphospho-N-acetylmuramoyl-(N-acetylglucosamine)-L-ala-D-glu-meso-2,6-diaminopimeloyl-D-ala-D-ala + 0.139553 UTP + 0.409798 L-Valine + 0.000330231 Zinc => 52.2462 ADP + 52.2462 H+ + 52.242 Phosphate + 0.749462 Diphosphate